Path2Models BMID000000141141: Fructose and mannose metabolism
Organism: Agrobacterium radiobacter (strain K84 / ATCC BAA-868)
20 reactions and 36 genes.
The model assigns no subsystems; reactions are grouped by the KEGG pathway of their KEGG reaction, so a group may be only a fragment of its pathway. Arrows are two-way because the pipeline did not curate directions.

1. D-fructose-1,6-bisphosphate D-glyceraldehyde-3-phosphate-lyase (glycerone-phosphate-forming), EC 4.1.2.13
   D-fructofuranose 1,6-bisphosphate(4-) ⇌ D-glyceraldehyde 3-phosphate + glycerone phosphate  (intracellular)
   Genes: Arad_3734 or Arad_7471 or Arad_8983 or MetaCyc_GHU8_4228_MONOMER or MetaCyc_GHU8_4793_MONOMER or MetaCyc_GHU8_5113_MONOMER or MetaCyc_GHU8_5403_MONOMER or MetaCyc_GHU8_2900_MONOMER

2. D-glyceraldehyde-3-phosphate aldose-ketose-isomerase, EC 5.3.1.1
   glycerone phosphate ⇌ D-glyceraldehyde 3-phosphate  (intracellular)
   Genes: Arad_2459 or Arad_7454 or Arad_8178 or MetaCyc_GHU8_4215_MONOMER or MetaCyc_GHU8_4784_MONOMER or MetaCyc_GHU8_1905_MONOMER

3. D-Fructose 1-phosphate D-glyceraldehyde-3-phosphate-lyase, EC 4.1.2.13
   D-glyceraldehyde + glycerone phosphate ⇌ D-fructofuranose 1-phosphate(2-)  (intracellular)
   Genes: Arad_3734 or Arad_7471 or Arad_8983 or MetaCyc_GHU8_4793_MONOMER or MetaCyc_GHU8_5113_MONOMER or MetaCyc_GHU8_5403_MONOMER or MetaCyc_GHU8_2900_MONOMER

4. L-Fuculose-1-phosphate lactaldehyde-lyase, EC 4.1.2.17
   (S)-lactaldehyde + glycerone phosphate ⇌ L-fuculose 1-phosphate(2-)  (intracellular)
   Genes: Arad_9428 or MetaCyc_GHU8_5748_MONOMER or MetaCyc_GHU8_5760_MONOMER

5. D-Sorbitol:(acceptor) 1-oxidoreductase, EC 1.1.99.21
   D-glucitol + FAD ⇌ FADH2 + L-sorbopyranose  (intracellular)
   Genes: Arad_12179 or Arad_8191

6. alpha-D-Glucose aldose-ketose-isomerase, EC 5.3.1.5
   alpha-D-glucose ⇌ beta-D-fructofuranose  (intracellular)
   Genes: Arad_3938

7. D-Mannitol:NAD+ 2-oxidoreductase, EC 1.1.1.11, 1.1.1.67
   H(+) + NADH(2-) + beta-D-fructofuranose ⇌ D-mannitol + NAD(+)  (intracellular)
   Genes: Arad_4011

8. GDP-D-mannose:NAD+ 6-oxidoreductase, EC 1.1.1.132
   H2O + 2 NAD(+) + GDP-alpha-D-mannose ⇌ 3 H(+) + 2 NADH(2-) + GDP-D-mannuronate  (intracellular)
   Genes: MetaCyc_GHU8_3714_MONOMER

9. D-Fructose 2-phosphate phosphatase, EC 3.1.3.-
   H2O + beta-D-fructofuranose 2-phosphate(2-) ⇌ beta-D-fructofuranose + phosphate  (intracellular)
   Genes: Arad_3709

10. ATP:D-fructose 6-phosphotransferase, EC 2.7.1.1, 2.7.1.4
   H(+) + ADP + beta-D-fructofuranose 6-phosphate(2-) ⇌ beta-D-fructofuranose + ATP  (intracellular)
   Genes: Arad_0743 or MetaCyc_GHU8_6518_MONOMER or MetaCyc_GHU8_5402_MONOMER or MetaCyc_GHU8_5904_MONOMER or MetaCyc_GHU8_587_MONOMER

11. diphosphate:D-fructose-6-phosphate 1-phosphotransferase, EC 2.7.1.90
   H(+) + D-fructofuranose 1,6-bisphosphate(4-) + phosphate ⇌ diphosphate(3-) + beta-D-fructofuranose 6-phosphate(2-)  (intracellular)
   Genes: Arad_3013 or MetaCyc_GHU8_2333_MONOMER

12. ATP:D-fructose-6-phosphate 1-phosphotransferase, EC 2.7.1.11
   H(+) + D-fructofuranose 1,6-bisphosphate(4-) + ADP ⇌ ATP + beta-D-fructofuranose 6-phosphate(2-)  (intracellular)

13. D-Fructose-1,6-bisphosphate 1-phosphohydrolase, EC 3.1.3.11
   H2O + D-fructofuranose 1,6-bisphosphate(4-) ⇌ beta-D-fructofuranose 6-phosphate(2-) + phosphate  (intracellular)

14. D-mannose-6-phosphate aldose-ketose-isomerase, EC 5.3.1.8
   beta-D-fructofuranose 6-phosphate(2-) ⇌ D-mannopyranose 6-phosphate(2-)  (intracellular)
   Genes: MetaCyc_GHU8_6523_MONOMER or MetaCyc_GHU8_2996_MONOMER

15. Protein-N(pai)-phosphohistidine:sugar N(pai)-phosphotransferase, EC 2.7.1.69
   2 H(+) + D-mannopyranose 6-phosphate(2-) + Protein histidine ⇌ D-mannopyranose + Protein N(pi)-phospho-L-histidine  (intracellular)
   Genes: Arad_0042

16. ATP:D-mannose 6-phosphotransferase, EC 2.7.1.1, 2.7.1.7
   H(+) + D-mannopyranose 6-phosphate(2-) + ADP ⇌ D-mannopyranose + ATP  (intracellular)
   Genes: Arad_0042

17. D-mannose 6-phosphate 1,6-phosphomutase, EC 5.4.2.8
   alpha-D-mannose 1-phosphate(2-) ⇌ D-mannopyranose 6-phosphate(2-)  (intracellular)
   Genes: Arad_0419 or MetaCyc_GHU8_335_MONOMER

18. GTP:alpha-D-mannose-1-phosphate guanylyltransferase, EC 2.7.7.13
   H(+) + GTP + alpha-D-mannose 1-phosphate(2-) ⇌ diphosphate(3-) + GDP-alpha-D-mannose  (intracellular)
   Genes: Arad_3863 or MetaCyc_GHU8_2996_MONOMER

19. GDP:D-mannose-1-phosphate guanylyltransferase, EC 2.7.7.22
   H(+) + GDP-alpha-D-mannose + phosphate ⇌ H(+) + GDP(2-) + alpha-D-mannose 1-phosphate(2-)  (intracellular)
   Genes: Arad_3863 or MetaCyc_GHU8_2996_MONOMER

20. R02438
   L-rhamnofuranose ⇌ L-rhamnopyranose  (intracellular)

Genes: Arad_3734, Arad_7471, Arad_8983, MetaCyc_GHU8_4228_MONOMER, MetaCyc_GHU8_4793_MONOMER, MetaCyc_GHU8_5113_MONOMER, MetaCyc_GHU8_5403_MONOMER, MetaCyc_GHU8_2900_MONOMER, Arad_2459, Arad_7454, Arad_8178, MetaCyc_GHU8_4215_MONOMER, MetaCyc_GHU8_4784_MONOMER, MetaCyc_GHU8_1905_MONOMER, Arad_12179, Arad_8191, Arad_3938, Arad_4011, Arad_3709, Arad_0042, Arad_0743, MetaCyc_GHU8_6518_MONOMER, MetaCyc_GHU8_5402_MONOMER, MetaCyc_GHU8_5904_MONOMER, MetaCyc_GHU8_587_MONOMER, Arad_0419, MetaCyc_GHU8_335_MONOMER, Arad_3863, MetaCyc_GHU8_2996_MONOMER, Arad_3013, MetaCyc_GHU8_2333_MONOMER, Arad_9428, MetaCyc_GHU8_5748_MONOMER, MetaCyc_GHU8_5760_MONOMER, MetaCyc_GHU8_6523_MONOMER, MetaCyc_GHU8_3714_MONOMER